De Novo Triacylglycerol Biosynthesis TG(a-25:0/i-16:0/17:0) (PW165088)

Organism: Bos taurus
Category: Metabolic
Propagated by homology from PW040284

Description
A triglyceride (TG, triacylglycerol, TAG, or triacylglyceride) is an ester derived from glycerol and three fatty acids. Triglycerides are the main constituents of body fat in humans and other animals, as well as vegetable fat. They are also present in the blood to enable the bidirectional transference of adipose fat and blood glucose from the liver, and are a major component of human skin oils. (Wikipedia) De novo biosynthesis of triglycerides is also known as the phosphatidic acid pathway, and it is mainly associated with the liver and adipose tissue. All membrane-localized enzymes are coloured dark green in the image. First, dihydroxyacetone phosphate (or glycerone phosphate) from glycolysis is used by the cytosolic enzyme glycerol-3-phosphate dehydrogenase [NAD(+)] to synthesize sn-glycerol 3-phosphate. Second, the mitochondrial outer membrane enzyme glycerol-3-phosphate acyltransferase esterifies an acyl-group to the sn-1 position of sn-glycerol 3-phosphate to form 1-acyl-sn-glycerol 3-phosphate (lysophosphatidic acid or LPA). The next three steps are localized to the endoplasmic reticulum membrane. The enzyme 1-acyl-sn-glycerol-3-phosphate acyltransferase converts LPA into phosphatidic acid (1,2-diacyl-sn-glycerol 3-phosphate) by esterifying an acyl-group to the sn-2 position of the glycerol backbone. Next, magnesium-dependent phosphatidate phosphatase catalyzes the conversion of phosphatidic acid into diacylglycerol. Last, the enzyme diacylglycerol O-acyltransferase synthesizes triacylglycerol from diacylglycerol and a fatty acyl-CoA.

Reactions among these elements
1. Dihydroxyacetone phosphate + NADH => Glycerol 3-phosphate + NAD; enzyme: Glycerol-3-phosphate dehydrogenase [NAD(+)], cytoplasmic (GPD1)
2. Anteisopentacosanoyl-CoA + Glycerol 3-phosphate => Coenzyme A + LysoPA(a-25:0/0:0); enzyme: Glycerol-3-phosphate acyltransferase (GNPAT)
3. LysoPA(a-25:0/0:0) + Isohexadecanoyl-CoA => Coenzyme A + PA(a-25:0/i-16:0); enzyme: 1-Acyl-sn-glycerol-3-phosphate acyltransferase (AGPAT1)
4. PA(a-25:0/i-16:0) + Water => DG(a-25:0/i-16:0/0:0) + Phosphate; enzyme: Phosphatidate phosphatase
5. DG(a-25:0/i-16:0/0:0) + Heptadecanoyl-CoA => TG(a-25:0/i-16:0/17:0) + Coenzyme A; enzyme: Diacylglycerol O-acyltransferase

Proteins
Glycerol-3-phosphate dehydrogenase [NAD(+)], cytoplasmic (GPD1, Q5EA88)

Metabolites
Anteisopentacosanoyl-CoA; Coenzyme A; DG(a-25:0/i-16:0/0:0); Dihydroxyacetone phosphate; Glycerol 3-phosphate; Heptadecanoyl-CoA; Hydrogen Ion; Isohexadecanoyl-CoA; LysoPA(a-25:0/0:0); NAD; NADH; PA(a-25:0/i-16:0); Phosphate; TG(a-25:0/i-16:0/17:0); Water